One subsystem of AGORA2 Salmonella enterica subsp enterica serovar Enteritidis str 08 0627, a genome-scale metabolic model of Salmonella enterica subsp enterica serovar Enteritidis str 08 0627, version 2.01: 36 reactions and 28 genes.

1. Cobinamide adenyltransferase, EC 2.5.1.17
   ATP + Cobinamide + H+ ⇌ Adenosyl cobinamide + triphosphate(5-)  (cytosol)
   Genes: YS7_RS0118740

2. Adenosyl cobinamide kinase, EC 2.7.1.156
   Adenosyl cobinamide + ATP → Adenosyl cobinamide phosphate + ADP + H+  (cytosol)
   Genes: YS7_RS0119840

3. Adenosyl cobinamide phosphate guanyltransferase, EC 2.7.1.156
   Adenosyl cobinamide phosphate + GTP + H+ → Adenosine-GDP-cobinamide + Diphosphate  (cytosol)
   Genes: 1182761.3.3999_35.peg

4. Adenosylcobalamin 5-phosphate synthase, EC 3.1.3.73
   Adenosine-GDP-cobinamide + N1-(alpha-D-ribosyl)-5,6-dimethylbenzimidazole → Adenosylcobalamin + GMP + H+  (cytosol)
   Genes: 1182761.3.4000_37.peg

5. Adenosyl cobinamide kinase (GTP), EC 2.7.1.156
   Adenosyl cobinamide + GTP → Adenosyl cobinamide phosphate + GDP + H+  (cytosol)
   Genes: YS7_RS0119840

6. NADH cobIIalamin oxidoreductase, EC 1.16.1.4
   2 Cob(I)alamin + H+ + NAD+ ⇌ 2 Cob(II)alamin + NADH  (cytosol)
   Genes: YS7_RS0119665

7. precorrin-3B C17-methyltransferase, EC 2.1.1.131
   S-Adenosyl-L-methionine + cobalt-precorrin 3 → S-Adenosyl-L-homocysteine + cobalt-precorrin 4  (cytosol)
   Genes: 1182761.3.3989_9.peg or 1182761.3.3990_9.peg

8. S adenosyl L methionine precorrin 1 C methyltransferase
   S-Adenosyl-L-methionine + Precorrin 1 ⇌ S-Adenosyl-L-homocysteine + dihydrosirohydrochlorin  (cytosol)
   Genes: YS7_RS0106250

9. S adenosyl L methionine uroporphyrinogen III C methyltransferase
   S-Adenosyl-L-methionine + Uroporphyrinogen III ⇌ S-Adenosyl-L-homocysteine + H+ + Precorrin 1  (cytosol)
   Genes: YS7_RS0106250

10. precorrin-2 C20-methyltransferase, EC 2.1.1.130
   S-Adenosyl-L-methionine + dihydrosirohydrochlorin → S-Adenosyl-L-homocysteine + H+ + Precorrin 3 A  (cytosol)
   Genes: 1182761.3.3993.peg

11. sirohydrochlorin dehydrogenase (NAD), EC 1.3.1.76, 2.1.1.107
   dihydrosirohydrochlorin + NAD+ → H+ + NADH + sirohydrochlorin  (cytosol)
   Genes: 1182761.3.1266_1_2.peg or 1182761.3.1266_1_2.peg

12. sirohydrochlorin cobaltochelatase, irreversible, EC 4.99.1.3
   Co2+ + sirohydrochlorin → cobalt-precorrin 2 + H+  (cytosol)
   Genes: 1182761.3.3992_3.peg

13. sirohydrochlorin ferrochelatase, EC 2.1.1.107, 1.3.1.76, 4.99.1.4
   Fe2+ + sirohydrochlorin → 3 H+ + Siroheme  (cytosol)
   Genes: YS7_RS0106250 or YS7_RS0119805

14. precorrin-4 C11-methyltransferase, EC 2.1.1.133
   S-Adenosyl-L-methionine + cobalt-precorrin 4 → S-Adenosyl-L-homocysteine + cobalt-precorrin 5 + H+  (cytosol)

15. precorrin-5 C1-methyltransferase, EC 2.1.1.-
   S-Adenosyl-L-methionine + cobalt-precorrin 5 + H2O → Acetaldehyde + S-Adenosyl-L-homocysteine + cobalt-precorrin 6 + H+  (cytosol)

16. precorrin-6A reductase, EC 1.3.1.54
   cobalt-precorrin 6 + H+ + NADPH → cobalt-dihydro-precorrin 6 + NADP+  (cytosol)
   Genes: 1182761.3.3991_15.peg

17. precorrin-6Y C5,15-methyltransferase (decarboxylating), EC 2.1.1.132
   2 S-Adenosyl-L-methionine + cobalt-dihydro-precorrin 6 → 2 S-Adenosyl-L-homocysteine + CO2 + cobalt-precorrin 8 + H+  (cytosol)
   Genes: 1182761.3.3986_21.peg

18. precorrin-8X methylmutase, EC 5.4.1.2
   cobalt-precorrin 8 ⇌ Cobyrinate  (cytosol)
   Genes: 1182761.3.3984_24.peg

19. Cob(II)yrinate a,c-diamide synthase (glutamine-hydrolysing), EC 6.3.1.-
   2 ATP + Cobyrinate + 2 L-glutamine + H2O → 2 ADP + Cob(II)yrinate a,c diamide + 2 L-glutamate + H+ + Diphosphate  (cytosol)
   Genes: 1182761.3.3982_27.peg

20. cob(II)yrinic acid a,c-diamide reductase, EC 1.16.8.1
   2 Cob(II)yrinate a,c diamide + NADH → 2 Cob(I)yrinate a,c diamide + H+ + NAD+  (cytosol)

21. cob(I)yrinic acid a,c-diamide adenosyltransferase, EC 2.5.1.17
   ATP + Cob(I)yrinate a,c diamide + H+ → Adenosyl cobyrinate diamide + triphosphate(5-)  (cytosol)
   Genes: 1182761.3.3779_31.peg or 1182761.3.3967_31.peg

22. adenosylcobyric acid synthase (glutamine-hydrolysing), EC 6.3.5.10
   Adenosyl cobyrinate diamide + 4 ATP + 4 L-glutamine + 4 H2O → adenosyl-cobyric acid + 4 ADP + 4 L-glutamate + 4 H+ + 4 phosphate  (cytosol)
   Genes: 1182761.3.3998.peg

23. adenosylcobinamide-phosphate synthase, EC 6.3.1.10
   adenosyl-cobyric acid + 1-Aminopropan-2-ol + ATP → Adenosyl cobinamide + ADP + H+ + phosphate  (cytosol)
   Genes: 1182761.3.3999_35.peg or 1182761.3.493.peg

24. adenosylcobinamide-phosphate synthase, EC 6.3.1.10
   adenosyl-cobyric acid + D-1-Aminopropan-2-ol O-phosphate + ATP → Adenosyl cobinamide phosphate + ADP + H+ + phosphate  (cytosol)
   Genes: 1182761.3.3983_33.peg

25. Precorrin-5 C1-methyltransferase, step 2
   S-Adenosyl-L-methionine + Cobalt-precorrin-5b → S-Adenosyl-L-homocysteine + cobalt-precorrin 6  (cytosol)
   Genes: 1182761.3.3985_13.peg

26. Oxygen Independent coproporphyrinogen-III oxidase, EC 1.3.99.22
   2 S-Adenosyl-L-methionine + Coproporphyrinogen III → 2 CO2 + 2 5-Deoxyadenosine + 2 L-methionine + Protoporphyrinogen IX  (cytosol)
   Genes: YS7_RS0117025

27. protoporphyrinogen oxidase (anaerobic), EC 1.3.3.4
   3 Fumarate + Protoporphyrinogen IX → Protoporphyrin + 3 Succinate  (cytosol)
   Genes: YS7_RS0121335

28. L threonine kinase, EC 2.7.1.177
   ATP + L-threonine → ADP + H+ + L-Threonine O-3-phosphate  (cytosol)

29. threonine-phosphate decarboxylase, EC 4.1.1.81
   H+ + L-Threonine O-3-phosphate → D-1-Aminopropan-2-ol O-phosphate + CO2  (cytosol)
   Genes: 1182761.3.648.peg

30. precorrin-3B C17-methyltransferase, EC 2.1.1.131
   S-Adenosyl-L-methionine + Precorrin 3B → S-Adenosyl-L-homocysteine + 3 H+ + Precorrin 4  (cytosol)
   Genes: 1182761.3.3989_9.peg or 1182761.3.3990_9.peg

31. precorrin-4 C11-methyltransferase, EC 2.1.1.133
   S-Adenosyl-L-methionine + Precorrin 4 → S-Adenosyl-L-homocysteine + H+ + Precorrin 5  (cytosol)
   Genes: 1182761.3.3988.peg

32. precorrin-6A reductase, EC 1.3.1.54
   H+ + NADPH + Precorrin 6A → NADP+ + Precorrin 6B  (cytosol)
   Genes: 1182761.3.3991_15.peg

33. precorrin-6Y C5,15-methyltransferase (decarboxylating), EC 2.1.1.132
   2 S-Adenosyl-L-methionine + Precorrin 6B → 2 S-Adenosyl-L-homocysteine + CO2 + 2 H+ + Precorrin 8  (cytosol)
   Genes: 1182761.3.3987_17.peg

34. precorrin-8X methylmutase, EC 5.4.1.2
   H+ + Precorrin 8 → Hydrogenobyrinate  (cytosol)
   Genes: 1182761.3.3984_24.peg

35. Hydrogenobyrinate  <=> Hydrogenobyrinate a,c diamide, EC 6.3.5.9, 6.3.5.11
   2 ATP + 2 L-glutamine + H2O + Hydrogenobyrinate → 2 ADP + 2 L-glutamate + H+ + Hydrogenobyrinate a,c diamide + Diphosphate  (cytosol)
   Genes: 1182761.3.3982_27.peg

36. alpha-ribazole 5-phosphate phosphatase, EC 3.1.3.-
   N1-(5-Phospho-alpha-D-ribosyl)-5,6-dimethylbenzimidazole + H2O → phosphate + N1-(alpha-D-ribosyl)-5,6-dimethylbenzimidazole  (cytosol)
   Genes: YS7_RS0103270

Subsystem: Vitamin B12 metabolism